Vitamin B12 metabolism in Streptococcus pneumoniae GA41317
Subsystem of AGORA2 Streptococcus pneumoniae GA41317, a genome-scale metabolic model of Streptococcus pneumoniae GA41317, version 2.01. It holds 11 reactions and 1 gene.

1. adenosylcobyric acid synthase (glutamine-hydrolysing), EC 6.3.5.10
   Adenosyl cobyrinate diamide + 4 ATP + 4 L-glutamine + 4 H2O → adenosyl-cobyric acid + 4 ADP + 4 L-glutamate + 4 H+ + 4 phosphate  (cytosol)
   Genes: 760810.3.1578.peg

2. Cobinamide adenyltransferase, EC 2.5.1.17
   ATP + Cobinamide + H+ ⇌ Adenosyl cobinamide + triphosphate(5-)  (cytosol)

3. Adenosyl cobinamide kinase (GTP), EC 2.7.1.156
   Adenosyl cobinamide + GTP → Adenosyl cobinamide phosphate + GDP + H+  (cytosol)

4. Adenosyl cobinamide phosphate guanyltransferase, EC 2.7.1.156
   Adenosyl cobinamide phosphate + GTP + H+ → Adenosine-GDP-cobinamide + Diphosphate  (cytosol)

5. Adenosylcobalamin 5-phosphate synthase, EC 3.1.3.73
   Adenosine-GDP-cobinamide + N1-(alpha-D-ribosyl)-5,6-dimethylbenzimidazole → Adenosylcobalamin + GMP + H+  (cytosol)

6. Oxygen Independent coproporphyrinogen-III oxidase, EC 1.3.99.22
   2 S-Adenosyl-L-methionine + Coproporphyrinogen III → 2 CO2 + 2 5-Deoxyadenosine + 2 L-methionine + Protoporphyrinogen IX  (cytosol)

7. protoporphyrinogen oxidase (anaerobic), EC 1.3.3.4
   3 Fumarate + Protoporphyrinogen IX → Protoporphyrin + 3 Succinate  (cytosol)

8. alpha-ribazole 5-phosphate phosphatase, EC 3.1.3.-
   N1-(5-Phospho-alpha-D-ribosyl)-5,6-dimethylbenzimidazole + H2O → phosphate + N1-(alpha-D-ribosyl)-5,6-dimethylbenzimidazole  (cytosol)

9. uroporphyrinogen methyltransferase, EC 2.1.1.107
   2 S-Adenosyl-L-methionine + Uroporphyrinogen III → 2 S-Adenosyl-L-homocysteine + dihydrosirohydrochlorin + H+  (cytosol)

10. sirohydrochlorin dehydrogenase (NAD), EC 1.3.1.76, 2.1.1.107
   dihydrosirohydrochlorin + NAD+ → H+ + NADH + sirohydrochlorin  (cytosol)

11. sirohydrochlorin ferrochelatase, EC 2.1.1.107, 1.3.1.76, 4.99.1.4
   Fe2+ + sirohydrochlorin → 3 H+ + Siroheme  (cytosol)